KBase model GCF_000250655.1: genome-scale metabolic model of Paenibacillus mucilaginosus 3016

The model has 1383 reactions, 1228 metabolites and 1206 genes. Metabolites by compartment: cytosol 1111, extracellular space 117.
The model file names no subsystems; reactions are grouped by the subsystem or pathway that their identifiers have in BiGG, VMH, KEGG or MetaCyc, so a group may be only a fragment of its pathway.

Subsystems (reactions, genes):
- Reactions with no subsystem: 257, 284
- Exchange and demand reactions: 120, 0
- Glycerophospholipid metabolism: 100, 16
- Transport: 74, 122
- Pyrimidine metabolism: 62, 49
- Purine metabolism: 58, 56
- Transport, Inner Membrane: 49, 120
- Porphyrin and chlorophyll metabolism: 32, 29
- Fatty acid biosynthesis: 28, 62
- Cysteine and methionine metabolism: 26, 31
- Arginine and proline metabolism: 24, 30
- Glycolysis / Gluconeogenesis: 22, 44
- Glycine, serine and threonine metabolism: 22, 31
- Phenylalanine, tyrosine and tryptophan biosynthesis: 19, 23
- Pentose phosphate pathway: 19, 35
- Alanine, aspartate and glutamate metabolism: 18, 37
- Valine, leucine and isoleucine degradation: 17, 9
- Folate biosynthesis: 15, 24
- Pentose and glucuronate interconversions: 14, 17
- Histidine metabolism: 14, 19
- Nicotinate and nicotinamide metabolism: 14, 14
- Glyoxylate and dicarboxylate metabolism: 14, 24
- Inorganic Ion Transport and Metabolism: 13, 25
- Terpenoid backbone biosynthesis: 13, 8
- Fatty acid elongation: 12, 4
- Amino sugar and nucleotide sugar metabolism: 12, 18
- Ubiquinone and other terpenoid-quinone biosynthesis: 12, 12
- Fructose and mannose metabolism: 11, 16
- Alternate Carbon Metabolism: 11, 27
- Pantothenate and CoA biosynthesis: 11, 10
- Pyruvate metabolism: 10, 15
- Oxidative Phosphorylation: 10, 24
- Galactose metabolism: 10, 20
- Riboflavin metabolism: 9, 6
- Lysine biosynthesis: 9, 5
- Thiamine metabolism: 9, 8
- Valine, leucine and isoleucine biosynthesis: 9, 8
- Starch and sucrose metabolism: 8, 23
- Peptidoglycan biosynthesis: 7, 6
- Streptomycin biosynthesis: 7, 20
- Vitamin B6 metabolism: 7, 11
- Propanoate metabolism: 7, 7
- One carbon pool by folate: 7, 7
- Citrate cycle (TCA cycle): 6, 10
- Cofactor and Prosthetic Group Biosynthesis: 5, 10
- Methane metabolism: 5, 7
- Phenylalanine metabolism: 5, 7
- Nitrogen metabolism: 5, 13
- Inositol phosphate metabolism: 5, 10
- Sulfur metabolism: 5, 8
- beta-Alanine metabolism: 4, 11
- Fatty Acid Degradation: 4, 5
- Naphthalene degradation: 4, 2
- Benzoate degradation: 3, 3
- Lysine degradation: 3, 5
- Carotenoid biosynthesis: 3, 1
- Transport, Vacuolar: 3, 6
- Transport, extracellular: 3, 3
- D-Alanine metabolism: 3, 3
- Citric Acid Cycle: 3, 6
- Butanoate metabolism: 3, 21
- D-Glutamine and D-glutamate metabolism: 3, 3
- Biotin metabolism: 3, 4
- Glycerolipid metabolism: 3, 15
- Biosynthesis of siderophore group nonribosomal peptides: 2, 2
- glycerol-3-phosphate to cytochrome bo oxidase electron transfer: 2, 1
- Taurine and hypotaurine metabolism: 2, 3
- Phosphonate and phosphinate metabolism: 2, 2
- Carbon fixation in photosynthetic organisms: 2, 13
- Aminobenzoate degradation: 2, 13
- Transport, Outer Membrane Porin: 2, 3
- Lipopolysaccharide biosynthesis: 2, 2
- superpathway of chorismate metabolism: 2, 1
- Tyrosine metabolism: 2, 1
- Glutathione metabolism: 2, 7
- Carbohydrates and related molecules: 2, 2
- adenosylcobalamin biosynthesis II (aerobic): 2, 1
- aerobic respiration I (cytochrome c): 2, 9
- Synthesis and degradation of ketone bodies: 2, 3
- long-chain fatty acid activation: 2, 18
- Valine, leucine, and isoleucine metabolism: 2, 3
- (aminomethyl)phosphonate degradation: 1, 2
- Cysteine Metabolism: 1, 4
- Polycyclic aromatic hydrocarbon degradation: 1, 1
- Purine and Pyrimidine Biosynthesis: 1, 1
- poly(ribitol phosphate) wall teichoic acid biosynthesis I (B. subtilis): 1, 1
- Cyanoamino acid metabolism: 1, 1
- glycerol degradation I: 1, 1
- Butirosin and neomycin biosynthesis: 1, 3
- catechol degradation to beta-ketoadipate: 1, 1
- Teichoic acid biosynthesis: 1, 2
- superpathway of phospholipid biosynthesis I (bacteria): 1, 2
- Peptidoglycan Metabolism: 1, 2
- 1,3-propanediol biosynthesis (engineered): 1, 1
- Lipoic acid metabolism: 1, 3
- superoxide radicals degradation: 1, 5
- choline-O-sulfate degradation: 1, 1
- TCA cycle VII (acetate-producers): 1, 1
- Dioxin degradation: 1, 1
- Oxidoreduction of electron transfer metabolites: 1, 11
- rubber biosynthesis: 1, 1
- L-lysine biosynthesis V: 1, 1
- Lipids: 1, 1
- molybdenum cofactor biosynthesis: 1, 1
- heterolactic fermentation: 1, 2
- ATP biosynthesis: 1, 5
- ophiobolin F biosynthesis: 1, 2
- enterobacterial common antigen biosynthesis: 1, 2
- Quinone Biosynthesis: 1, 2
- Selenocompound metabolism: 1, 1
- pyruvate fermentation to hexanol (engineered): 1, 1
- Methionine and cysteine metabolism: 1, 1
- Central Metabolism: 1, 2
- Carbon fixation pathways in prokaryotes: 1, 5
- Channel-type facilitator: 1, 5
- Styrene degradation: 1, 1
- Inositol Metabolism: 1, 2
- arsenic detoxification (mammals): 1, 2
- superpathway of histidine, purine, and pyrimidine biosynthesis: 1, 1
- Tryptophan metabolism: 1, 1
- sedoheptulose bisphosphate bypass: 1, 1
- pyruvate fermentation to ethanol II: 1, 2
- superpathway of purine nucleotides de novo biosynthesis II: 1, 1
- pentose phosphate pathway (oxidative branch) I: 1, 1
- Fatty acid activation: 1, 18
- L-lysine biosynthesis I: 1, 0
- Fatty acid synthesis: 1, 0

Biomass reaction GramPositiveBiomass auto biomass: 41.2914 ATP + 0.00793966 NAD + 0.00793966 NADP + 0.00793966 CoA + 0.00793966 FAD + 0.00793966 Pyridoxal phosphate + 0.00793966 S-Adenosyl-L-methionine + 0.261005 L-Glutamate + 0.00793966 Heme + 0.00793966 Mn2+ + 0.409331 Glycine + 0.00793966 Zn2+ + 0.267561 L-Alanine + 0.0424026 GTP + 0.323695 L-Lysine + 0.148326 L-Aspartate + 0.00793966 GSH + 0.00793966 Sulfate + 0.193398 L-Arginine + 0.0261242 CTP + 0.261005 L-Glutamine + 0.216753 L-Serine + 0.00793966 TPP + 0.00793966 Cu2+ + 0.113498 L-Methionine + 0.0282247 UTP + 0.00793966 Ca2+ + 0.0544956 L-Tryptophan + 0.176189 L-Phenylalanine + 41.257 H+ + 0.11104 L-Tyrosine + 0.056954 L-Cysteine + 0.00793966 Tetrahydrofolate + 0.00793966 Cl- + 0.34746 L-Leucine + 0.0112052 dATP + 0.00793966 Putrescine + 0.0819482 L-Histidine + 0.161028 L-Proline + 0.148326 L-Asparagine + 0.00793966 Co2+ + 0.307716 L-Valine + 0.186842 L-Threonine + 0.00793966 Calomide + 0.00793966 10-Formyltetrahydrofolate + 0.00793966 K+ + 0.00793966 Riboflavin + 0.0156658 dGTP + 0.00793966 Mg + 0.00793966 Spermidine + 0.270429 L-Isoleucine + 0.00793966 5-Methyltetrahydrofolate + 0.0156658 dCTP + 0.0112052 TTP + 0.00793966 Siroheme + 0.00180606 Bactoprenyl diphosphate + 0.00793966 Fe2+ + 0.00793966 fe3 + 0.00180606 tcam + 0.00793966 ACP + 0.00793966 2-Demethylmenaquinone 8 + 0.00793966 Menaquinone 8 + 0.00858713 phosphatidylethanolamine dioctadecanoyl + 0.00858713 Phosphatidylglycerol dioctadecanoyl + 0.00793966 Ubiquinone-8 + 0.00180606 Peptidoglycan polymer (n subunits) + 0.00180606 glycerol teichoic acid (n=45), linked, unsubstituted + 0.00180606 glycerol teichoic acid (n=45), linked, D-ala substituted + 0.00180606 glycerol teichoic acid (n=45), linked, glucose substituted + 0.00858713 Diisoheptadecanoylphosphatidylethanolamine + 0.00858713 Dianteisoheptadecanoylphosphatidylethanolamine + 0.00858713 Diisoheptadecanoylphosphatidylglycerol + 0.00858713 Dianteisoheptadecanoylphosphatidylglycerol + 0.00180606 Stearoyllipoteichoic acid (n=24), linked, unsubstituted + 0.00180606 Isoheptadecanoyllipoteichoic acid (n=24), linked, unsubstituted + 0.00180606 Anteisoheptadecanoyllipoteichoic acid (n=24), linked, unsubstituted + 0.00180606 Stearoyllipoteichoic acid (n=24), linked, glucose substituted + 0.00180606 Isoheptadecanoyllipoteichoic acid (n=24), linked, glucose substituted + 0.00180606 Anteisoheptadecanoyllipoteichoic acid (n=24), linked, glucose substituted + 0.00180606 Stearoyllipoteichoic acid (n=24), linked, N-acetyl-D-glucosamine + 0.00180606 Isoheptadecanoyllipoteichoic acid (n=24), linked, N-acetyl-D-glucosamine + 0.00180606 Anteisoheptadecanoyllipoteichoic acid (n=24), linked, N-acetyl-D-glucosamine + 0.00180606 Stearoyllipoteichoic acid (n=24), linked, D-alanine substituted + 0.00180606 Isoheptadecanoyllipoteichoic acid (n=24), linked, D-alanine substituted + 0.00180606 Anteisoheptadecanoyllipoteichoic acid (n=24), linked, D-alanine substituted + 0.00858713 Stearoylcardiolipin (B. subtilis) + 0.00858713 Isoheptadecanoylcardiolipin (B. subtilis) + 0.00858713 Anteisoheptadecanoylcardiolipin (B. subtilis) + Protein biosynthesis + DNA replication + RNA transcription => 45.354 H2O + 41.257 ADP + 41.2491 Phosphate + 0.184888 PPi + 0.00793966 Dimethylbenzimidazole + 0.00793966 Cobinamide + Biomass + 0.00793966 apo-ACP + 0.00722423 Peptidoglycan polymer (n-1 subunits)